Valine, leucine and isoleucine degradation in Alistipes sp. CAG:268 (metagenomic species pangenome msp_0214)
Subsystem of Gut microbiome atlas model msp_0214, a genome-scale metabolic model of Alistipes sp. CAG:268 (metagenomic species pangenome msp_0214). It holds 9 reactions.
The model file names no subsystems; reactions are grouped by the subsystem or pathway that their identifiers have in BiGG, VMH, KEGG or MetaCyc, so a group may be only a fragment of its pathway.

reaction | equation | compartment | EC | gene rule | PMID
rxn00602: (R)-2-Methyl-3-oxopropanoyl-CoA CoA-carbonylmutase | L-methylmalonyl-CoA ⇌ Succinyl-CoA | cytosol | 5.4.99.2 | - | -
rxn00806: L-Leucine:2-oxoglutarate aminotransferase | 2-Oxoglutarate + L-Leucine ⇌ L-Glutamate + 4MOP | cytosol | 2.6.1.42, 2.6.1.6, 2.6.1.67 | - | -
rxn00903: L-Valine:2-oxoglutarate aminotransferase | 2-Oxoglutarate + L-Valine ⇌ L-Glutamate + 3-Methyl-2-oxobutanoate | cytosol | 2.6.1.42, 2.6.1.6 | - | -
rxn01575: L-Isoleucine:2-oxoglutarate aminotransferase | 2-Oxoglutarate + L-Isoleucine ⇌ L-Glutamate + 3MOP | cytosol | 2.6.1.42 | - | -
rxn01355: Propanoyl-CoA:carbon-dioxide ligase (ADP-forming) | ATP + Propionyl-CoA + H2CO3 → ADP + Phosphate + H+ + D-methylmalonyl-CoA | cytosol | 6.4.1.3 | - | -
rxn01996: (R)-2-Methyl-3-oxopropanoyl-CoA 2-epimerase | L-methylmalonyl-CoA ⇌ D-methylmalonyl-CoA | cytosol | 5.1.99.1 | - | -
rxn02729: (S)-Methylmalonate semialdehyde:NAD+ oxidoreductase | H2O + NAD + 3-Oxo-2-methylpropanoate → NADH + 2 H+ + Methylmalonate | cytosol | 1.2.1.3 | - | -
rxn02866: 3-Methylbutanoyl-CoA:(acceptor) 2,3-oxidoreductase | FADH2 + Dimethylacryloyl-CoA → FAD + Isovaleryl-CoA | cytosol | 1.3.99.3, 1.3.99.10 | - | -
rxn02889: 3-Methylcrotonoyl-CoA:carbon-dioxide ligase (ADP-forming) | ATP + H2CO3 + Dimethylacryloyl-CoA ⇌ ADP + Phosphate + H+ + 3-Methylglutaconyl-CoA | cytosol | 6.4.1.4 | - | -